2702.442 (emmamglass/bacterialvaginosis_interactions): Phenylalanine metabolism
Organism: Gardnerella vaginalis
6 reactions and 10 genes.
The model file names no subsystems; reactions are grouped by the subsystem or pathway that their identifiers have in BiGG, VMH, KEGG or MetaCyc, so a group may be only a fragment of its pathway.
Identifiers like spe:Spro_3206 are KEGG genes, often of other species, which seem to stand in for this genome's matching genes.

- Hippurate + H2O <-> Benzoate + Glycine in the cytosol. N-Benzoylglycine amidohydrolase (EC 3.5.1.32), encoded by spe:Spro_3206.
- Acetaldehyde + NAD + CoA <-> NADH + Acetyl-CoA + H+ in the cytosol. Acetaldehyde Dehydrogenase (Acetylating) (EC 1.2.1.10), encoded by gvg:HMPREF0421_21285.
- 2-Phenylacetamide + H2O + H+ <-> NH3 + PACT in the cytosol. 2-phenylacetamide amidohydrolase (EC 3.5.1.4), encoded by vei:Veis_0353 or lagg:B0E33_10030.
- CoA + PACT + ATP -> PPi + AMP + Phenylacetyl-CoA + 2 H+ in the cytosol. Phenylacetate-Coa Ligase (EC 6.2.1.30), encoded by dalk:DSCA_28400 or dov:DSCO28_35770 or dwd:DSCW_47150.
- L-Glutamate + Phenylpyruvate <-> 2-Oxoglutarate + L-Phenylalanine in the cytosol. Phenylalanine Transaminase (EC 2.6.1.1, 2.6.1.5, 2.6.1.57), encoded by gvh:HMPREF9231_0222 or gvh:HMPREF9231_1230.
- Phenylpyruvate <-> enol-Phenylpyruvate in the cytosol. Phenylpyruvate keto-enol-isomerase (EC 5.3.2.1), encoded by nop:Nos7524_1812.

Genes: dalk:DSCA_28400, dov:DSCO28_35770, dwd:DSCW_47150, spe:Spro_3206, gvg:HMPREF0421_21285, vei:Veis_0353, lagg:B0E33_10030, gvh:HMPREF9231_0222, gvh:HMPREF9231_1230, nop:Nos7524_1812